A KEGG organism pathway
Organism: Ferrovum myxofaciens (Prokaryotes > Bacteria > Betaproteobacteria > Ferrovum)
Derived from the reference map by orthology, which does not show that the pathway is active here.

[Reaction sequence 1]
(1) CO2 + D-Ribulose 1,5-bisphosphate <=> 3-Phospho-D-glycerate. D-Ribulose 1,5-bisphosphate + CO2 + H2O <=> 2 3-Phospho-D-glycerate (R00024, EC 4.1.1.39). Catalysed by ribulose-bisphosphate carboxylase large chain: HO273_09940; ribulose-bisphosphate carboxylase small chain: HO273_09945.
(2) 3-Phospho-D-glycerate <=> 3-Phospho-D-glyceroyl phosphate. ATP + 3-Phospho-D-glycerate <=> ADP + 3-Phospho-D-glyceroyl phosphate (R01512, EC 2.7.2.3). Catalysed by phosphoglycerate kinase: HO273_07515.
(3) 3-Phospho-D-glyceroyl phosphate <=> D-Glyceraldehyde 3-phosphate. D-Glyceraldehyde 3-phosphate + Orthophosphate + NAD+ <=> 3-Phospho-D-glyceroyl phosphate + NADH + H+ (R01061, EC 1.2.1.12). Catalysed by glyceraldehyde 3-phosphate dehydrogenase (phosphorylating): gap (HO273_07510).
(4) D-Glyceraldehyde 3-phosphate <=> Glycerone phosphate (R01015, EC 5.3.1.1). Catalysed by triosephosphate isomerase (TIM): HO273_09435.
(5) D-Glyceraldehyde 3-phosphate + Glycerone phosphate <=> D-Fructose 1,6-bisphosphate. D-Fructose 1,6-bisphosphate <=> Glycerone phosphate + D-Glyceraldehyde 3-phosphate (R01068, EC 4.1.2.13). Catalysed by fructose-bisphosphate aldolase, class I: HO273_03140; fructose-bisphosphate aldolase, class II: HO273_06380.
(6) D-Fructose 1,6-bisphosphate <=> D-Fructose 6-phosphate. D-Fructose 1,6-bisphosphate + H2O <=> D-Fructose 6-phosphate + Orthophosphate (R00762, EC 3.1.3.11). Catalysed by fructose-1,6-bisphosphatase I / sedoheptulose-1,7-bisphosphatase: HO273_06395.
(7) D-Fructose 6-phosphate + D-Glyceraldehyde 3-phosphate <=> D-Erythrose 4-phosphate + D-Xylulose 5-phosphate (R01067, EC 2.2.1.1). Catalysed by transketolase: tkt (HO273_06375).
(8) D-Erythrose 4-phosphate + Glycerone phosphate <=> Sedoheptulose 1,7-bisphosphate. Sedoheptulose 1,7-bisphosphate <=> Glycerone phosphate + D-Erythrose 4-phosphate (R01829, EC 4.1.2.13). Catalysed by fructose-bisphosphate aldolase, class I: HO273_03140; fructose-bisphosphate aldolase, class II: HO273_06380.
(9) From the product of step 7: D-Erythrose 4-phosphate + D-Fructose 6-phosphate <=> Sedoheptulose 7-phosphate + D-Glyceraldehyde 3-phosphate. Sedoheptulose 7-phosphate + D-Glyceraldehyde 3-phosphate <=> D-Erythrose 4-phosphate + D-Fructose 6-phosphate (R08575, EC 2.2.1.2). Catalysed by transaldolase: tal (HO273_12745).
(10) From the product of step 8: Sedoheptulose 1,7-bisphosphate <=> Sedoheptulose 7-phosphate. Sedoheptulose 1,7-bisphosphate + H2O <=> Sedoheptulose 7-phosphate + Orthophosphate (R01845, EC 3.1.3.11, 3.1.3.37). Catalysed by fructose-1,6-bisphosphatase I / sedoheptulose-1,7-bisphosphatase: HO273_06395.
(11) Sedoheptulose 7-phosphate + D-Glyceraldehyde 3-phosphate <=> D-Ribose 5-phosphate + D-Xylulose 5-phosphate (R01641, EC 2.2.1.1). Catalysed by transketolase: tkt.
(12) D-Ribose 5-phosphate <=> D-Ribulose 5-phosphate (R01056, EC 5.3.1.6). Catalysed by ribose 5-phosphate isomerase A: rpiA (HO273_07480).
(13) From the product of step 11: D-Xylulose 5-phosphate <=> D-Ribulose 5-phosphate. D-Ribulose 5-phosphate <=> D-Xylulose 5-phosphate (R01529, EC 5.1.3.1). Catalysed by ribulose-phosphate 3-epimerase: rpe (HO273_05710).
(14) D-Ribulose 5-phosphate <=> D-Ribulose 1,5-bisphosphate. ATP + D-Ribulose 5-phosphate <=> ADP + D-Ribulose 1,5-bisphosphate (R01523, EC 2.7.1.19). Catalysed by phosphoribulokinase: HO273_06390.

[Reaction sequence 2]
(1) beta-D-Glucose 6-phosphate <=> D-Glucono-1,5-lactone 6-phosphate. beta-D-Glucose 6-phosphate + NADP+ <=> D-Glucono-1,5-lactone 6-phosphate + NADPH + H+ (R02736, EC 1.1.1.363, 1.1.1.49). Catalysed by glucose-6-phosphate 1-dehydrogenase: HO273_11745. Alternatively: beta-D-Glucose 6-phosphate + NAD+ <=> D-Glucono-1,5-lactone 6-phosphate + NADH + H+ (R10907, EC 1.1.1.363). Catalysed by glucose-6-phosphate 1-dehydrogenase: HO273_11745.
(2) D-Glucono-1,5-lactone 6-phosphate <=> 6-Phospho-D-gluconate. D-Glucono-1,5-lactone 6-phosphate + H2O <=> 6-Phospho-D-gluconate (R02035, EC 3.1.1.31). Catalysed by 6-phosphogluconolactonase: pgl (HO273_11750).
(3) 6-Phospho-D-gluconate <=> D-Ribulose 5-phosphate. 6-Phospho-D-gluconate + NADP+ <=> D-Ribulose 5-phosphate + CO2 + NADPH + H+ (R01528, EC 1.1.1.44). Catalysed by 6-phosphogluconate dehydrogenase: gnd (HO273_11740). Alternatively: 6-Phospho-D-gluconate + NAD+ <=> D-Ribulose 5-phosphate + CO2 + NADH + H+ (R10221, EC 1.1.1.343). Catalysed by 6-phosphogluconate dehydrogenase: gnd.
(4) D-Ribulose 5-phosphate <=> D-Xylulose 5-phosphate. Reaction R01529 (rpe), as in step 13 of reaction sequence 1.
(5) From the product of step 3: D-Ribulose 5-phosphate <=> D-Ribose 5-phosphate. Reaction R01056 (rpiA), as in step 12 of reaction sequence 1.
(6) D-Ribose 5-phosphate + D-Xylulose 5-phosphate <=> Sedoheptulose 7-phosphate + D-Glyceraldehyde 3-phosphate. Reaction R01641 (tkt), as in step 11 of reaction sequence 1.
(7) Sedoheptulose 7-phosphate + D-Glyceraldehyde 3-phosphate <=> D-Erythrose 4-phosphate + D-Fructose 6-phosphate. Reaction R08575 (tal), as in step 9 of reaction sequence 1.
(8) D-Erythrose 4-phosphate + D-Xylulose 5-phosphate <=> D-Fructose 6-phosphate + D-Glyceraldehyde 3-phosphate. Reaction R01067 (tkt), as in step 7 of reaction sequence 1.
(9) D-Fructose 6-phosphate <=> alpha-D-Glucose 6-phosphate. alpha-D-Glucose 6-phosphate <=> D-Fructose 6-phosphate (R13199, EC 5.3.1.9). Catalysed by glucose-6-phosphate isomerase: pgi (HO273_02345).
(10) alpha-D-Glucose 6-phosphate <=> beta-D-Glucose 6-phosphate (R02739, EC 5.1.3.15, 5.3.1.9). Catalysed by glucose-6-phosphate 1-epimerase: HO273_13085; glucose-6-phosphate isomerase: pgi.

[Reaction sequence 3]
(1) Glycine <=> L-Serine. 5,10-Methylenetetrahydrofolate + Glycine + H2O <=> Tetrahydrofolate + L-Serine (R00945, EC 2.1.2.1). Catalysed by glycine hydroxymethyltransferase: HO273_03870.
(2) L-Serine <=> Hydroxypyruvate. L-Serine + Glyoxylate <=> Hydroxypyruvate + Glycine (R00588, EC 2.6.1.45). Catalysed by alanine-glyoxylate transaminase / serine-glyoxylate transaminase / serine-pyruvate transaminase: HO273_03875, HO273_09310.
(3) Hydroxypyruvate <=> D-Glycerate. D-Glycerate + NAD+ <=> Hydroxypyruvate + NADH + H+ (R01388, EC 1.1.1.29). Catalysed by glycerate dehydrogenase: HO273_03880.
(4) D-Glycerate <=> 2-Phospho-D-glycerate. D-Glycerate + ATP <=> 2-Phospho-D-glycerate + ADP (R08572, EC 2.7.1.165). Catalysed by glycerate 2-kinase: HO273_03865.
(5) 2-Phospho-D-glycerate <=> Phosphoenolpyruvate. 2-Phospho-D-glycerate <=> Phosphoenolpyruvate + H2O (R00658, EC 4.2.1.11). Catalysed by enolase 1/2/3: eno (HO273_06325).
(6) Phosphoenolpyruvate <=> Oxaloacetate. Orthophosphate + Oxaloacetate <=> H2O + Phosphoenolpyruvate + CO2 (R00345, EC 4.1.1.31). Catalysed by phosphoenolpyruvate carboxylase: ppc (HO273_08185).
(7) Oxaloacetate <=> (S)-Malate. (S)-Malate + NAD+ <=> Oxaloacetate + NADH + H+ (R00342, EC 1.1.1.37). Catalysed by malate dehydrogenase: HO273_02575.
(8) (S)-Malate <=> L-Malyl-CoA. ATP + (S)-Malate + CoA <=> ADP + Orthophosphate + L-Malyl-CoA (R01256, EC 6.2.1.9). Catalysed by malate-CoA ligase subunit alpha: sucD (HO273_03890); malate-CoA ligase subunit beta: HO273_03885.
(9) L-Malyl-CoA <=> Glyoxylate. L-Malyl-CoA <=> Acetyl-CoA + Glyoxylate (R00473, EC 4.1.3.24). Catalysed by malyl-CoA/(S)-citramalyl-CoA lyase: HO273_03895.
(10) Glyoxylate <=> Glycine. Reaction R00588 (HO273_03875, HO273_09310), as in step 2 of reaction sequence 3.

[Reaction sequence 4]
(1) Nitrate <=> Nitrite. Nitrite + Acceptor + H2O <=> Nitrate + Reduced acceptor (R00798, EC 1.7.99.-). Catalysed by assimilatory nitrate reductase catalytic subunit: HO273_05840.
(2) Nitrite <=> Ammonia. Ammonia + 3 NAD+ + 2 H2O <=> Nitrite + 3 NADH + 3 H+ (R00787, EC 1.7.1.4). Catalysed by nitrite reductase [NAD(P)H] small subunit: nirD (HO273_05855); nitrite reductase [NAD(P)H] large subunit: HO273_05860. Alternatively: Ammonia + 3 NADP+ + 2 H2O <=> Nitrite + 3 NADPH + 3 H+ (R00789, EC 1.7.1.4). Catalysed by nitrite reductase [NAD(P)H] small subunit: nirD; nitrite reductase [NAD(P)H] large subunit: HO273_05860.

[Reaction sequence 5]
(1) Acetyl-CoA <=> Acetyl phosphate. Acetyl-CoA + Orthophosphate <=> CoA + Acetyl phosphate (R00230, EC 2.3.1.8). Catalysed by phosphate acetyltransferase: HO273_03115.
(2) Acetyl phosphate <=> Acetate. ATP + Acetate <=> ADP + Acetyl phosphate (R00315, EC 2.7.2.1). Catalysed by acetate kinase: HO273_03465.

[Reaction sequence 6 (genes listed for only part of it)]
(1) Acetyl-CoA <=> Pyruvate. 2 Reduced ferredoxin + Acetyl-CoA + CO2 + 2 H+ <=> 2 Oxidized ferredoxin + Pyruvate + CoA (R01196, EC 1.2.7.1). Catalysed by pyruvate ferredoxin oxidoreductase alpha subunit: HO273_03075; pyruvate ferredoxin oxidoreductase beta subunit: HO273_03070; pyruvate ferredoxin oxidoreductase gamma subunit: HO273_03080.
(2) Pyruvate <=> Phosphoenolpyruvate. ATP + Pyruvate + H2O <=> AMP + Phosphoenolpyruvate + Orthophosphate (R00199, EC 2.7.9.2). Catalysed by pyruvate, water dikinase: HO273_00170.
(3) Phosphoenolpyruvate <=> Oxaloacetate. Reaction R00345 (ppc), as in step 6 of reaction sequence 3.
(4) Oxaloacetate <=> (S)-Malate. Reaction R00342 (HO273_02575), as in step 7 of reaction sequence 3.
(5) (S)-Malate <=> Fumarate. (S)-Malate <=> Fumarate + H2O (R01082, EC 4.2.1.2). Catalysed by fumarate hydratase, class I: HO273_10320.
(6) Fumarate <=> Succinate. Quinone + Succinate <=> Hydroquinone + Fumarate (R02164, EC 1.3.5.1). Catalysed by succinate dehydrogenase flavoprotein subunit: HO273_02555; succinate dehydrogenase iron-sulfur subunit: HO273_02550; succinate dehydrogenase cytochrome b subunit: sdhC (HO273_02565); succinate dehydrogenase membrane anchor subunit: sdhD (HO273_02560).
(7) Succinate <=> Succinyl-CoA. ATP + Succinate + CoA <=> ADP + Orthophosphate + Succinyl-CoA (R00405, EC 6.2.1.5). Catalysed by succinyl-CoA synthetase alpha subunit: sucD (HO273_09335); succinyl-CoA synthetase beta subunit: sucC (HO273_09330).
(8) Succinyl-CoA <=> 2-Oxoglutarate. Reaction R01197. No gene is listed for this step.
(9) 2-Oxoglutarate <=> Isocitrate. Isocitrate + NADP+ <=> 2-Oxoglutarate + CO2 + NADPH + H+ (R00267, EC 1.1.1.42). Catalysed by isocitrate dehydrogenase: icd (HO273_06035).
(10) Isocitrate <=> cis-Aconitate. Isocitrate <=> cis-Aconitate + H2O (R01900, EC 4.2.1.3). Catalysed by aconitate hydratase: acnA (HO273_02570).
(11) cis-Aconitate <=> Citrate. Citrate <=> cis-Aconitate + H2O (R01325, EC 4.2.1.3). Catalysed by aconitate hydratase: acnA.
(12) Citrate <=> (3S)-Citryl-CoA. Reaction R01322. No gene is listed for this step.
(13) (3S)-Citryl-CoA <=> Oxaloacetate + Acetyl-CoA. Reaction R00354. No gene is listed for this step.

[Reaction sequence 7]
(1) Sulfate <=> Adenylyl sulfate. ATP + Sulfate <=> Diphosphate + Adenylyl sulfate (R00529, EC 2.7.7.4). Catalysed by bifunctional enzyme CysN/CysC: cysN (HO273_10950); sulfate adenylyltransferase subunit 1: HO273_03370; sulfate adenylyltransferase subunit 2: cysD (HO273_03375), cysD (HO273_10955).
(2) Adenylyl sulfate <=> 3'-Phosphoadenylyl sulfate. ATP + Adenylyl sulfate <=> ADP + 3'-Phosphoadenylyl sulfate (R00509, EC 2.7.1.25). Catalysed by bifunctional enzyme CysN/CysC: cysN.
(3) 3'-Phosphoadenylyl sulfate <=> Sulfite. Thioredoxin + 3'-Phosphoadenylyl sulfate <=> Thioredoxin disulfide + Sulfite + Adenosine 3',5'-bisphosphate (R02021, EC 1.8.4.8). Catalysed by phosphoadenosine phosphosulfate reductase: HO273_03380.
(4) Sulfite <=> Hydrogen sulfide. Hydrogen sulfide + 3 NADP+ + 3 H2O <=> Sulfite + 3 NADPH + 3 H+ (R00858, EC 1.8.1.2). Catalysed by sulfite reductase (NADPH) hemoprotein beta-component: HO273_03390.

[Reaction sequence 8 (genes listed for only part of it)]
(1) S,S-Dimethyl-beta-propiothetin <=> 3-(Methylthio)propanoate. Reaction R10333. No gene is listed for this step.
(2) 3-(Methylthio)propanoate <=> 3-(Methylthio)propanoyl-CoA. ATP + 3-(Methylthio)propanoate + CoA <=> AMP + Diphosphate + 3-(Methylthio)propanoyl-CoA (R10820, EC 6.2.1.44). Catalysed by 3-(methylthio)propionyl---CoA ligase: HO273_03495.
(3) 3-(Methylthio)propanoyl-CoA <=> 3-(Methylthio)acryloyl-CoA. 3-(Methylthio)propanoyl-CoA + Acceptor <=> 3-(Methylthio)acryloyl-CoA + Reduced acceptor (R11130, EC 1.3.99.41). Catalysed by 3-(methylsulfanyl)propanoyl-CoA dehydrogenase: HO273_02500.
(4) 3-(Methylthio)acryloyl-CoA <=> Methanethiol + Acetaldehyde. Reaction R10936. No gene is listed for this step.

[Further reactions]
  Acetyl-CoA <=> Malonyl-CoA. ATP + Acetyl-CoA + HCO3- <=> ADP + Orthophosphate + Malonyl-CoA (R00742, EC 6.4.1.2). Catalysed by acetyl-CoA carboxylase, biotin carboxylase subunit: accC (HO273_08230); acetyl-CoA carboxylase carboxyl transferase subunit alpha: HO273_04590; acetyl-CoA carboxylase carboxyl transferase subunit beta: HO273_12440; acetyl-CoA carboxylase biotin carboxyl carrier protein: HO273_08225.
  Propanoyl-CoA <=> L-erythro-3-Methylmalyl-CoA. Propanoyl-CoA + Glyoxylate <=> L-erythro-3-Methylmalyl-CoA (R00934, EC 4.1.3.24). Catalysed by malyl-CoA/(S)-citramalyl-CoA lyase: HO273_03895.
  (3S)-Citramalyl-CoA <=> Acetyl-CoA + Pyruvate (R00237, EC 4.1.3.25). Catalysed by malyl-CoA/(S)-citramalyl-CoA lyase: HO273_03895.
  (S)-3-Hydroxybutanoyl-CoA <=> Acetoacetyl-CoA. (S)-3-Hydroxybutanoyl-CoA + NAD+ <=> Acetoacetyl-CoA + NADH + H+ (R01975, EC 1.1.1.35). Catalysed by 3-hydroxyacyl-CoA dehydrogenase: HO273_01830.
  Acetoacetyl-CoA <=> Acetyl-CoA. 2 Acetyl-CoA <=> CoA + Acetoacetyl-CoA (R00238, EC 2.3.1.16). Catalysed by acetyl-CoA acyltransferase: HO273_01825.
  2-Hydroxy-2,4-pentadienoate <=> 4-Hydroxy-2-oxopentanoate. 2-Hydroxy-2,4-pentadienoate + H2O <=> 4-Hydroxy-2-oxopentanoate (R02601, EC 4.2.1.80). Catalysed by 2-keto-4-pentenoate hydratase: HO273_02380.
  Oxaloacetate + Acetyl-CoA <=> Citrate. Citrate + CoA <=> Acetyl-CoA + H2O + Oxaloacetate (R00351, EC 2.3.3.1). Catalysed by citrate synthase: gltA (HO273_02540).
  Isocitrate <=> Oxalosuccinate. Isocitrate + NADP+ <=> Oxalosuccinate + NADPH + H+ (R01899, EC 1.1.1.42). Catalysed by isocitrate dehydrogenase: icd.
  Oxalosuccinate <=> 2-Oxoglutarate. Oxalosuccinate <=> 2-Oxoglutarate + CO2 (R00268, EC 1.1.1.42). Catalysed by isocitrate dehydrogenase: icd.
  2-Oxoglutarate <=> L-Glutamate. L-Glutamate + NADP+ + H2O <=> 2-Oxoglutarate + Ammonia + NADPH + H+ (R00248, EC 1.4.1.13). Catalysed by glutamate synthase (NADPH) large chain: gltB (HO273_08530); glutamate synthase (NADPH) small chain: HO273_08535.
  3-Oxoadipyl-CoA <=> Succinyl-CoA. Succinyl-CoA + Acetyl-CoA <=> CoA + 3-Oxoadipyl-CoA (R00829, EC 2.3.1.16). Catalysed by acetyl-CoA acyltransferase: HO273_01825.
  Acetate <=> Acetyl-CoA. ATP + Acetate + CoA <=> AMP + Diphosphate + Acetyl-CoA (R00235, EC 6.2.1.1). Catalysed by acetyl-CoA synthetase: acs (HO273_10315).
  5,10-Methenyltetrahydrofolate <=> 5,10-Methylenetetrahydrofolate. 5,10-Methylenetetrahydrofolate + NADP+ <=> 5,10-Methenyltetrahydrofolate + NADPH (R01220, EC 1.5.1.5). Catalysed by methylenetetrahydrofolate/methylenetetrahydromethanopterin dehydrogenase (NADP+): HO273_02495.
  5,10-Methylenetetrahydrofolate <=> 5-Methyltetrahydrofolate. 5-Methyltetrahydrofolate + NAD+ <=> 5,10-Methylenetetrahydrofolate + NADH + H+ (R07168, EC 1.5.1.54). Catalysed by methylenetetrahydrofolate reductase (NADH): metF (HO273_09290).
  (2R)-3-Sulfolactate <=> 3-Sulfopyruvate. (2R)-3-Sulfolactate + NAD+ <=> 3-Sulfopyruvate + NADH + H+ (R07136, EC 1.1.1.37). Catalysed by malate dehydrogenase: HO273_02575.
  L-Aspartate <=> 4-Phospho-L-aspartate. ATP + L-Aspartate <=> ADP + 4-Phospho-L-aspartate (R00480, EC 2.7.2.4). Catalysed by aspartate kinase: HO273_04150.
  4-Phospho-L-aspartate <=> L-Aspartate 4-semialdehyde. L-Aspartate 4-semialdehyde + Orthophosphate + NADP+ <=> 4-Phospho-L-aspartate + NADPH + H+ (R02291, EC 1.2.1.11). Catalysed by aspartate-semialdehyde dehydrogenase: asd (HO273_12415).
  D-Fructose 6-phosphate <=> D-Fructose 1,6-bisphosphate. ATP + D-Fructose 6-phosphate <=> ADP + D-Fructose 1,6-bisphosphate (R00756, EC 2.7.1.11). Catalysed by ATP-dependent phosphofructokinase / diphosphate-dependent phosphofructokinase: HO273_01105.
  Thiosulfate <=> Tetrathionate. 2 Thiosulfate + 2 Ferricytochrome c <=> Tetrathionate + 2 Ferrocytochrome c (R00029, EC 1.8.2.2). Catalysed by thiosulfate dehydrogenase: HO273_07550.
  (Z)-But-2-ene-1,2,3-tricarboxylate <=> (2S,3R)-3-Hydroxybutane-1,2,3-tricarboxylate. (2S,3R)-3-Hydroxybutane-1,2,3-tricarboxylate <=> (Z)-But-2-ene-1,2,3-tricarboxylate + H2O (R04425, EC 4.2.1.99). Catalysed by aconitate hydratase A / 2-methylisocitrate dehydratase: acnA.
  Acetaldehyde <=> Acetate. Acetaldehyde + NADP+ + H2O <=> Acetate + NADPH + H+ (R00711, EC 1.2.1.-). Catalysed by aldehyde dehydrogenase: HO273_03120.
  Acetylene <=> Ethylene. Acetylene + Reduced ferredoxin + 2 H+ + ATP + H2O <=> Ethylene + Oxidized ferredoxin + ADP + Orthophosphate (R05496, EC 1.18.6.1). Catalysed by nitrogenase molybdenum-iron protein alpha chain: nifD (HO273_13365); nitrogenase iron protein NifH: nifH (HO273_13165), nifH (HO273_13360).
  Glycolate <=> Glyoxylate. Glycolate + Oxygen <=> Glyoxylate + Hydrogen peroxide (R00475, EC 1.1.3.15). Catalysed by glycolate dehydrogenase FAD-linked subunit: HO273_02740; glycolate dehydrogenase FAD-binding subunit: glcE (HO273_02735); glycolate dehydrogenase iron-sulfur subunit: glcF (HO273_02730).
  Glycolate <=> Glyoxylate. Glycolate + Acceptor <=> Glyoxylate + Reduced acceptor (R00476, EC 1.1.99.14). Catalysed by glycolate dehydrogenase FAD-linked subunit: HO273_02740; glycolate dehydrogenase FAD-binding subunit: glcE; glycolate dehydrogenase iron-sulfur subunit: glcF.
  Glycolate <=> Glyoxylate. Glycolate + NAD+ <=> Glyoxylate + NADH + H+ (R00717, EC 1.1.1.29). Catalysed by glycerate dehydrogenase: HO273_03880.
  Pyruvate <=> Phosphoenolpyruvate. ATP + Pyruvate <=> ADP + Phosphoenolpyruvate (R00200, EC 2.7.1.40). Catalysed by pyruvate kinase: pyk (HO273_07520).
  Pyruvate <=> Acetyl-CoA. Pyruvate + CoA + NAD+ <=> Acetyl-CoA + CO2 + NADH + H+ (R00209, EC 1.2.1.104). Catalysed by pyruvate dehydrogenase E1 component: aceE (HO273_04250); dihydrolipoyl dehydrogenase: lpdA (HO273_02525), lpdA (HO273_11410), HO273_12020; pyruvate dehydrogenase E2 component (dihydrolipoyllysine-residue acetyltransferase): HO273_11405.
  L-Glutamate <=> L-Glutamine. 2 L-Glutamate + NADP+ <=> L-Glutamine + 2-Oxoglutarate + NADPH + H+ (R00114, EC 1.4.1.13). Catalysed by glutamate synthase (NADPH) large chain: gltB; glutamate synthase (NADPH) small chain: HO273_08535.
  2-Oxoglutarate <=> Succinyl-CoA. 2-Oxoglutarate + CoA + NAD+ <=> Succinyl-CoA + CO2 + NADH + H+ (R08549, EC 1.2.1.105). Catalysed by 2-oxoglutarate dehydrogenase E1 component: HO273_02535; dihydrolipoyl dehydrogenase: lpdA, HO273_12020; 2-oxoglutarate dehydrogenase E2 component (dihydrolipoamide succinyltransferase): odhB (HO273_02530).
  L-Glutamate <=> L-Glutamyl-tRNA(Glu). tRNA(Glu) + L-Glutamate + ATP <=> L-Glutamyl-tRNA(Glu) + Diphosphate + AMP (R05578, EC 6.1.1.17). Catalysed by glutamyl-tRNA synthetase: gltX (HO273_10355).
  L-Glutamyl-tRNA(Glu) <=> (S)-4-Amino-5-oxopentanoate. L-Glutamyl-tRNA(Glu) + NADPH + H+ <=> (S)-4-Amino-5-oxopentanoate + tRNA(Glu) + NADP+ (R04109, EC 1.2.1.70). Catalysed by glutamyl-tRNA reductase: HO273_05720.
  (S)-4-Amino-5-oxopentanoate <=> 5-Aminolevulinate. 5-Aminolevulinate <=> (S)-4-Amino-5-oxopentanoate (R02272, EC 5.4.3.8). Catalysed by glutamate-1-semialdehyde 2,1-aminomutase: hemL (HO273_08500).
  5-Aminolevulinate <=> Porphobilinogen. 2 5-Aminolevulinate <=> Porphobilinogen + 2 H2O (R00036, EC 4.2.1.24). Catalysed by porphobilinogen synthase: hemB (HO273_08510).
  Porphobilinogen <=> Hydroxymethylbilane. 4 Porphobilinogen + H2O <=> Hydroxymethylbilane + 4 Ammonia (R00084, EC 2.5.1.61). Catalysed by hydroxymethylbilane synthase: hemC (HO273_08190).
  Hydroxymethylbilane <=> Uroporphyrinogen III. Hydroxymethylbilane <=> Uroporphyrinogen III + H2O (R03165, EC 4.2.1.75). Catalysed by uroporphyrinogen-III synthase: HO273_08195.
  Uroporphyrinogen III <=> Precorrin 2. 2 S-Adenosyl-L-methionine + Uroporphyrinogen III <=> 2 S-Adenosyl-L-homocysteine + Precorrin 2 (R03194, EC 2.1.1.107). Catalysed by uroporphyrin-III C-methyltransferase / precorrin-2 dehydrogenase / sirohydrochlorin ferrochelatase: HO273_02705; uroporphyrin-III C-methyltransferase: HO273_08200.
  Precorrin 2 <=> Sirohydrochlorin. Precorrin 2 + NAD+ <=> Sirohydrochlorin + NADH + H+ (R03947, EC 1.3.1.76). Catalysed by uroporphyrin-III C-methyltransferase / precorrin-2 dehydrogenase / sirohydrochlorin ferrochelatase: HO273_02705.
  D-Fructose 6-phosphate <=> D-Erythrose 4-phosphate. D-Fructose 6-phosphate + Orthophosphate <=> Acetyl phosphate + D-Erythrose 4-phosphate + H2O (R00761, EC 4.1.2.22). Catalysed by xylulose-5-phosphate/fructose-6-phosphate phosphoketolase: HO273_03130.
  D-Fructose 6-phosphate <=> D-Fructose 1,6-bisphosphate. Diphosphate + D-Fructose 6-phosphate <=> Orthophosphate + D-Fructose 1,6-bisphosphate (R00764, EC 2.7.1.90). Catalysed by ATP-dependent phosphofructokinase / diphosphate-dependent phosphofructokinase: HO273_01105.
  D-Ribose 5-phosphate <=> 5-Phospho-alpha-D-ribose 1-diphosphate. ATP + D-Ribose 5-phosphate <=> AMP + 5-Phospho-alpha-D-ribose 1-diphosphate (R01049, EC 2.7.6.1). Catalysed by ribose-phosphate pyrophosphokinase: HO273_05520.
  D-Lysine <=> 6-Amino-2-oxohexanoate. D-Lysine + 2-Oxo acid <=> 6-Amino-2-oxohexanoate + D-Amino acid (R02851, EC 2.6.1.21). Catalysed by D-alanine transaminase: HO273_05470.
  L-Serine <=> O-Acetyl-L-serine. L-Serine + Acetyl-CoA <=> O-Acetyl-L-serine + CoA (R00586, EC 2.3.1.30). Catalysed by serine O-acetyltransferase: cysE (HO273_10335).
  L-Serine <=> 5,10-Methylenetetrahydromethanopterin. L-Serine + 5,6,7,8-Tetrahydromethanopterin <=> 5,10-Methylenetetrahydromethanopterin + Glycine + H2O (R09099, EC 2.1.2.1). Catalysed by glycine hydroxymethyltransferase: HO273_03870.
  5,10-Methylenetetrahydromethanopterin <=> 5,10-Methenyltetrahydromethanopterin. 5,10-Methylenetetrahydromethanopterin + NADP+ <=> 5,10-Methenyltetrahydromethanopterin + NADPH (R08059, EC 1.5.1.-). Catalysed by methylenetetrahydrofolate/methylenetetrahydromethanopterin dehydrogenase (NADP+): HO273_02495.
  2-Phospho-D-glycerate <=> 3-Phospho-D-glycerate (R01518, EC 5.4.2.11). Catalysed by 2,3-bisphosphoglycerate-dependent phosphoglycerate mutase: gpmA (HO273_12375).
  alpha-D-Glucose 6-phosphate <=> beta-D-Fructose 6-phosphate (R02740, EC 5.3.1.9). Catalysed by glucose-6-phosphate isomerase: pgi.
  L-Aspartate 4-semialdehyde <=> (2S,4S)-4-Hydroxy-2,3,4,5-tetrahydrodipicolinate. L-Aspartate 4-semialdehyde + Pyruvate <=> (2S,4S)-4-Hydroxy-2,3,4,5-tetrahydrodipicolinate + H2O (R10147, EC 4.3.3.7). Catalysed by 4-hydroxy-tetrahydrodipicolinate synthase: HO273_10380.
  3-Hydroxypimeloyl-CoA <=> 3-Oxopimeloyl-CoA. 3-Hydroxypimeloyl-CoA + NAD+ <=> 3-Oxopimeloyl-CoA + NADH + H+ (R05305, EC 1.1.1.35). Catalysed by 3-hydroxyacyl-CoA dehydrogenase: HO273_01830.
  3-Oxopimeloyl-CoA <=> Glutaryl-CoA. 3-Oxopimeloyl-CoA + CoA <=> Glutaryl-CoA + Acetyl-CoA (R05586, EC 2.3.1.16). Catalysed by acetyl-CoA acyltransferase: HO273_01825.
  3'-Phosphoadenylyl sulfate <=> Adenylyl sulfate. 3'-Phosphoadenylyl sulfate + H2O <=> Adenylyl sulfate + Orthophosphate (R00508, EC 3.1.3.7). Catalysed by 3'(2'), 5'-bisphosphate nucleotidase: cysQ (HO273_10960).
  O-Succinyl-L-homoserine + Hydrogen sulfide <=> L-Homocysteine + Succinate (R01288, EC 2.5.1.-). Catalysed by O-succinylhomoserine sulfhydrylase: HO273_12460.
  Hydrogen sulfide <=> Polysulfide. n Hydrogen sulfide + n Quinone <=> Polysulfide + n Hydroquinone (R10152, EC 1.8.5.4). Catalysed by sulfide:quinone oxidoreductase: HO273_03845.
  Nitrogen <=> Ammonia. 16 ATP + Nitrogen + 8 Reduced ferredoxin + 8 H+ + 16 H2O <=> 16 Orthophosphate + 16 ADP + 8 Oxidized ferredoxin + 2 Ammonia + Hydrogen (R05185, EC 1.18.6.1). Catalysed by nitrogenase molybdenum-iron protein alpha chain: nifD; nitrogenase iron protein NifH: nifH.
  Thiosulfate <=> Sulfite. Thiosulfate + Cyanide ion <=> Sulfite + Thiocyanate (R01931, EC 2.8.1.1). Catalysed by thiosulfate sulfurtransferase: HO273_01710.
  D-Glucose 1-phosphate <=> UDP-glucose. UTP + D-Glucose 1-phosphate <=> Diphosphate + UDP-glucose (R00289, EC 2.7.7.9). Catalysed by UTP--glucose-1-phosphate uridylyltransferase: galU (HO273_06900).
  UDP-glucose <=> UDP-glucuronate. UDP-glucose + H2O + 2 NAD+ <=> UDP-glucuronate + 2 NADH + 2 H+ (R00286, EC 1.1.1.22). Catalysed by UDPglucose 6-dehydrogenase: HO273_02600.
  D-Fructose 1-phosphate <=> Glycerone phosphate. D-Fructose 1-phosphate <=> Glycerone phosphate + D-Glyceraldehyde (R02568, EC 4.1.2.13). Catalysed by fructose-bisphosphate aldolase, class I: HO273_03140; fructose-bisphosphate aldolase, class II: HO273_06380.
  beta-D-Glucose <=> beta-D-Glucose 6-phosphate. ATP + beta-D-Glucose <=> ADP + beta-D-Glucose 6-phosphate (R01600, EC 2.7.1.2). Catalysed by glucokinase: glk (HO273_06350).
  alpha-D-Glucose <=> alpha-D-Glucose 6-phosphate. ATP + alpha-D-Glucose <=> ADP + alpha-D-Glucose 6-phosphate (R01786, EC 2.7.1.2). Catalysed by glucokinase: glk.
  D-Glucose 1-phosphate <=> alpha-D-Glucose 6-phosphate (R00959, EC 5.4.2.2). Catalysed by phosphoglucomutase: HO273_08645; phosphomannomutase / phosphoglucomutase: HO273_04680.
  L-Homoserine <=> O-Phospho-L-homoserine. ATP + L-Homoserine <=> ADP + O-Phospho-L-homoserine (R01771, EC 2.7.1.39). Catalysed by homoserine kinase type II: HO273_06590.
  O-Phospho-L-homoserine <=> L-Threonine. O-Phospho-L-homoserine + H2O <=> L-Threonine + Orthophosphate (R01466, EC 4.2.3.1). Catalysed by threonine synthase: HO273_11445.
  L-Homoserine <=> L-Aspartate 4-semialdehyde. L-Homoserine + NAD+ <=> L-Aspartate 4-semialdehyde + NADH + H+ (R01773, EC 1.1.1.3). Catalysed by homoserine dehydrogenase: HO273_11440.
  L-Homoserine <=> L-Aspartate 4-semialdehyde. L-Homoserine + NADP+ <=> L-Aspartate 4-semialdehyde + NADPH + H+ (R01775, EC 1.1.1.3). Catalysed by homoserine dehydrogenase: HO273_11440.
  L-Homoserine <=> O-Succinyl-L-homoserine. Succinyl-CoA + L-Homoserine <=> CoA + O-Succinyl-L-homoserine (R01777, EC 2.3.1.46). Catalysed by homoserine O-acetyltransferase/O-succinyltransferase: HO273_05405.
  N-Succinyl-LL-2,6-diaminoheptanedioate <=> LL-2,6-Diaminoheptanedioate. N-Succinyl-LL-2,6-diaminoheptanedioate + H2O <=> Succinate + LL-2,6-Diaminoheptanedioate (R02734, EC 3.5.1.18). Catalysed by succinyl-diaminopimelate desuccinylase: dapE (HO273_06935).
  LL-2,6-Diaminoheptanedioate <=> meso-2,6-Diaminoheptanedioate (R02735, EC 5.1.1.7). Catalysed by diaminopimelate epimerase: dapF (HO273_09270).
  meso-2,6-Diaminoheptanedioate <=> L-Lysine. meso-2,6-Diaminoheptanedioate <=> L-Lysine + CO2 (R00451, EC 4.1.1.20). Catalysed by diaminopimelate decarboxylase: HO273_04280, lysA (HO273_08005).
  7-Methyl-3-oxo-6-octenoyl-CoA <=> 5-Methylhex-4-enoyl-CoA + Acetyl-CoA. 7-Methyl-3-oxo-6-octenoyl-CoA + CoA <=> 5-Methylhex-4-enoyl-CoA + Acetyl-CoA (R08091, EC 2.3.1.16). Catalysed by acetyl-CoA acyltransferase: HO273_01825.
  5-Methyl-3-oxo-4-hexenoyl-CoA <=> 3-Methylcrotonyl-CoA. 5-Methyl-3-oxo-4-hexenoyl-CoA + CoA <=> 3-Methylcrotonyl-CoA + Acetyl-CoA (R08095, EC 2.3.1.16). Catalysed by acetyl-CoA acyltransferase: HO273_01825.
  O-Phospho-L-serine <=> 3-Phosphonooxypyruvate. O-Phospho-L-serine + 2-Oxoglutarate <=> 3-Phosphonooxypyruvate + L-Glutamate (R04173, EC 2.6.1.52). Catalysed by phosphoserine aminotransferase: serC (HO273_02655).
  2,3,4,5-Tetrahydrodipicolinate <=> (2S,4S)-4-Hydroxy-2,3,4,5-tetrahydrodipicolinate. 2,3,4,5-Tetrahydrodipicolinate + NAD+ + H2O <=> (2S,4S)-4-Hydroxy-2,3,4,5-tetrahydrodipicolinate + NADH + H+ (R04198, EC 1.17.1.8). Catalysed by 4-hydroxy-tetrahydrodipicolinate reductase: dapB (HO273_09350).
  2,3,4,5-Tetrahydrodipicolinate <=> (2S,4S)-4-Hydroxy-2,3,4,5-tetrahydrodipicolinate. 2,3,4,5-Tetrahydrodipicolinate + NADP+ + H2O <=> (2S,4S)-4-Hydroxy-2,3,4,5-tetrahydrodipicolinate + NADPH + H+ (R04199, EC 1.17.1.8). Catalysed by 4-hydroxy-tetrahydrodipicolinate reductase: dapB.
  2,3,4,5-Tetrahydrodipicolinate <=> N-Succinyl-2-L-amino-6-oxoheptanedioate. Succinyl-CoA + 2,3,4,5-Tetrahydrodipicolinate + H2O <=> CoA + N-Succinyl-2-L-amino-6-oxoheptanedioate (R04365, EC 2.3.1.117). Catalysed by 2,3,4,5-tetrahydropyridine-2,6-dicarboxylate N-succinyltransferase: dapD (HO273_06930).
  N-Succinyl-LL-2,6-diaminoheptanedioate <=> N-Succinyl-2-L-amino-6-oxoheptanedioate. N-Succinyl-LL-2,6-diaminoheptanedioate + 2-Oxoglutarate <=> N-Succinyl-2-L-amino-6-oxoheptanedioate + L-Glutamate (R04475, EC 2.6.1.17). Catalysed by acetylornithine/N-succinyldiaminopimelate aminotransferase: HO273_10475; N-succinyldiaminopimelate aminotransferase: HO273_06925.
  Benzoylacetyl-CoA <=> Benzoyl-CoA. Benzoylacetyl-CoA + CoA <=> Benzoyl-CoA + Acetyl-CoA (R05506, EC 2.3.1.16). Catalysed by acetyl-CoA acyltransferase: HO273_01825.
  2,4-Diamino-6-nitrotoluene <=> 2,4-Diamino-6-hydroxylaminotoluene (R08034, EC 1.12.99.6, 1.2.7.1). Catalysed by pyruvate ferredoxin oxidoreductase alpha subunit: HO273_03075; pyruvate ferredoxin oxidoreductase beta subunit: HO273_03070; pyruvate ferredoxin oxidoreductase gamma subunit: HO273_03080; hydrogenase large subunit: HO273_01290; hydrogenase small subunit: HO273_01285; uptake hydrogenase small subunit: HO273_01315; uptake hydrogenase large subunit: HO273_01310, HO273_01360.
  3-Hydroxyaminophenol <=> Aminohydroquinone (R06988, EC 5.4.4.3). Catalysed by 3-(hydroxyamino)phenol mutase: glnA (HO273_08025).
  3-Hydroxyaminophenol <=> 4-Aminocatechol (R09284, EC 5.4.4.3). Catalysed by 3-(hydroxyamino)phenol mutase: glnA.
  3,24-Dioxocholest-4-en-26-oyl-CoA <=> 3-Oxochol-4-en-24-oyl-CoA. 3,24-Dioxocholest-4-en-26-oyl-CoA + CoA <=> 3-Oxochol-4-en-24-oyl-CoA + Propanoyl-CoA (R13467, EC 2.3.1.16). Catalysed by acetyl-CoA acyltransferase: HO273_01825.
  3,22-Dioxochol-4-en-24-oyl-CoA <=> 3-Oxopregnene-20-carboxyl-CoA. 3,22-Dioxochol-4-en-24-oyl-CoA + CoA <=> 3-Oxopregnene-20-carboxyl-CoA + Acetyl-CoA (R13471, EC 2.3.1.16). Catalysed by acetyl-CoA acyltransferase: HO273_01825.
  3-[(3aS,4S,5R,7aS)-5-Hydroxy-7a-methyl-1-oxooctahydro-1H-inden-4-yl]-3-oxopropanoyl-CoA <=> (3aS,4S,5R,7aS)-5-Hydroxy-7a-methyl-1-oxooctahydro-1H-indene-4-carboxyl-CoA + Acetyl-CoA. 3-[(3aS,4S,5R,7aS)-5-Hydroxy-7a-methyl-1-oxooctahydro-1H-inden-4-yl]-3-oxopropanoyl-CoA + CoA <=> (3aS,4S,5R,7aS)-5-Hydroxy-7a-methyl-1-oxooctahydro-1H-indene-4-carboxyl-CoA + Acetyl-CoA (R13479, EC 2.3.1.16). Catalysed by acetyl-CoA acyltransferase: HO273_01825.
  9-Carboxy-6-methyl-3,7-dioxononanoyl-CoA <=> 7-Carboxy-4-methyl-5-oxoheptanoyl-CoA. 9-Carboxy-6-methyl-3,7-dioxononanoyl-CoA + CoA <=> 7-Carboxy-4-methyl-5-oxoheptanoyl-CoA + Acetyl-CoA (R13483, EC 2.3.1.16). Catalysed by acetyl-CoA acyltransferase: HO273_01825.

[Other genes on the map]
  HO273_13150: 2Fe-2S iron-sulfur cluster binding domain-containing protein [K04755]

Name of this pathway: Microbial metabolism in diverse environments - Ferrovum myxofaciens
KEGG pathway fmy01120
Class: Pathway map

[Modules complete in this genome]
  Formaldehyde assimilation, serine pathway (M00346)
  Pentose phosphate pathway (Pentose phosphate cycle) (M00004)
  Pentose phosphate pathway, oxidative phase, glucose-6P => ribulose-5P (M00006)
  Pentose phosphate pathway, non-oxidative phase, fructose-6P => ribose-5P (M00007)
  Assimilatory nitrate reduction, nitrate => ammonia (M00531)
  Phosphate acetyltransferase-acetate kinase pathway, acetyl-CoA => acetate (M00579)
  CAM (Crassulacean acid metabolism), dark (M00168)
  Reductive pentose phosphate cycle (Calvin cycle) (M00165)

[Related pathways]
  Glycolysis / Gluconeogenesis; Citrate cycle (TCA cycle); Pentose phosphate pathway; Fructose and mannose metabolism; Ascorbate and aldarate metabolism; Purine metabolism; Glycine, serine and threonine metabolism; Lysine biosynthesis; Lysine degradation; Tyrosine metabolism; Phenylalanine metabolism; Benzoate degradation; Inositol phosphate metabolism; Pyruvate metabolism; Aminobenzoate degradation; Glyoxylate and dicarboxylate metabolism; Nitrotoluene degradation; Methane metabolism; Vitamin B6 metabolism; Nicotinate and nicotinamide metabolism; Pinene, camphor and geraniol degradation; Nitrogen metabolism; Sulfur metabolism
